One subsystem of Path2Models BMID000000141544, a genome-scale metabolic model of Enterobacter sp. (strain 638): 29 reactions and 45 genes.
The model assigns no subsystems; reactions are grouped by the KEGG pathway of their KEGG reaction, so a group may be only a fragment of its pathway. Arrows are two-way because the pipeline did not curate directions.

1. isocitrate hydro-lyase (cis-aconitate-forming), EC 4.2.1.3
   H2O + cis-aconitate(3-) <-> isocitrate(3-)  (intracellular)
   Genes: Ent638_0665 or Ent638_2192
   KEGG R01900

2. isocitrate glyoxylate-lyase (succinate-forming), EC 4.1.3.1
   isocitrate(3-) <-> succinate(2-) + glyoxylate  (intracellular)
   Genes: Ent638_0219
   KEGG R00479

3. acetyl-CoA:glyoxylate C-acetyltransferase (thioester-hydrolysing, carboxymethyl-forming), EC 2.3.3.9, 4.1.3.2
   H2O + acetyl-CoA(4-) + glyoxylate <-> H(+) + CoA + (S)-malate  (intracellular)
   Genes: Ent638_0218
   KEGG R00472

4. (S)-malate:NAD+ oxidoreductase, EC 1.1.1.299, 1.1.1.37, 1.1.1.38
   H(+) + NADH(2-) + oxaloacetate <-> NAD(+) + (S)-malate  (intracellular)
   Genes: Ent638_3671 or MetaCyc_GJC8_1111_MONOMER
   KEGG R00342

5. (S)-Malate:CoA ligase (ADP-forming), EC 6.2.1.9
   CoA + ATP + (S)-malate <-> (S)-malyl-CoA + ADP + phosphate  (intracellular)
   KEGG R01256

6. (3S)-3-carboxy-3-hydroxypropanoyl-CoA glyoxylate-lyase (acetyl-CoA-forming), EC 4.1.3.24
   acetyl-CoA(4-) + glyoxylate <-> (S)-malyl-CoA  (intracellular)
   KEGG R00473

7. D-Glycerate:NAD+ 2-oxidoreductase, EC 1.1.1.26, 1.1.1.29, 1.1.1.79, 1.1.1.81
   H(+) + NADH(2-) + 3-hydroxypyruvate <-> D-glycerate + NAD(+)  (intracellular)
   Genes: Ent638_1549
   KEGG R01388

8. ATP:(R)-glycerate 3-phosphotransferase, EC 2.7.1.31
   H(+) + 3-phospho-D-glycerate + ADP <-> D-glycerate + ATP  (intracellular)
   Genes: Ent638_3239 or Ent638_3566 or MetaCyc_GJC8_1046_MONOMER
   KEGG R01514

9. D-Glycerate:NADP+ 2-oxidoreductase, EC 1.1.1.79, 1.1.1.81, 1.1.1.92
   H(+) + 3-hydroxypyruvate + NADPH <-> D-glycerate + NADP(+)  (intracellular)
   Genes: Ent638_1549
   KEGG R01392

10. (R)-Glycerate:NAD+ oxidoreductase, EC 1.1.1.-, 1.1.1.60
   H(+) + NADH(2-) + 2-hydroxy-3-oxopropanoate <-> D-glycerate + NAD(+)  (intracellular)
   Genes: Ent638_3567
   KEGG R01745

11. (R)-Glycerate:NADP+ oxidoreductase, EC 1.1.1.60
   H(+) + 2-hydroxy-3-oxopropanoate + NADPH <-> D-glycerate + NADP(+)  (intracellular)
   Genes: Ent638_3567
   KEGG R01747

12. glycolate:NADP+ oxidoreductase, EC 1.1.1.26, 1.1.1.79
   H(+) + NADPH + glyoxylate <-> glycolate + NADP(+)  (intracellular)
   Genes: Ent638_1549
   KEGG R00465

13. glycolaldehyde:NAD+ oxidoreductase, EC 1.2.1.21
   H2O + glycolaldehyde + NAD(+) <-> 2 H(+) + NADH(2-) + glycolate  (intracellular)
   Genes: Ent638_1953
   KEGG R01333

14. 2-Phosphoglycolate phosphohydrolase, EC 3.1.3.18
   H2O + 2-phosphonatoglycolate(3-) <-> glycolate + phosphate  (intracellular)
   Genes: Ent638_3798 or MetaCyc_GJC8_100_MONOMER or MetaCyc_GJC8_721_MONOMER
   KEGG R01334

15. Glycolate:oxygen 2-oxidoreductase, EC 1.1.3.-, 1.1.3.15
   hydrogen peroxide + glyoxylate <-> glycolate + dioxygen  (intracellular)
   Genes: Ent638_1549
   KEGG R00475

16. Glycolate:NAD+ oxidoreductase, EC 1.1.1.26, 1.1.1.29, 1.1.1.79
   H(+) + NADH(2-) + glyoxylate <-> glycolate + NAD(+)  (intracellular)
   Genes: Ent638_1549
   KEGG R00717

17. glycolate:acceptor 2-oxidoreductase, EC 1.1.99.14
   AH2 + glyoxylate <-> glycolate + an oxidized electron acceptor  (intracellular)
   Genes: Ent638_1549
   KEGG R00476

18. Formate:NAD+ oxidoreductase, EC 1.2.1.2
   formate + NAD(+) <-> NADH(2-) + CO(2)  (intracellular)
   Genes: Ent638_0281 or Ent638_1750 or Ent638_1751 or Ent638_1752 or Ent638_1753 or Ent638_2052 or Ent638_2053 or Ent638_2054 or Ent638_4084 or Ent638_4085 or Ent638_4086 or Ent638_4087
   KEGG R00519

19. glycine synthase, EC 1.4.4.2, 1.8.1.4, 2.1.2.10
   glycine + (6S)-5,6,7,8-tetrahydrofolate + NAD(+) <-> NADH(2-) + CO(2) + NH4(+) + (6R)-5,10-methylenetetrahydrofolate  (intracellular)
   Genes: Ent638_3323 or Ent638_3324 or MetaCyc_GJC8_1060_MONOMER
   KEGG R01221

20. 5,10-Methylenetetrahydrofolate:glycine hydroxymethyltransferase, EC 2.1.2.1
   (6R)-5,10-methylenetetrahydrofolate + H2O + glycine <-> L-serine + (6S)-5,6,7,8-tetrahydrofolate  (intracellular)
   Genes: Ent638_3036 or Ent638_3324 or MetaCyc_GJC8_940_MONOMER
   KEGG R00945

21. L-Serine:glyoxylate aminotransferase, EC 2.6.1.45
   L-serine + glyoxylate <-> glycine + 3-hydroxypyruvate  (intracellular)
   Genes: Ent638_3036
   KEGG R00588

22. 10-Formyltetrahydrofolate amidohydrolase, EC 3.5.1.10
   H2O + 10-formyltetrahydrofolate(2-) <-> H(+) + formate + (6S)-5,6,7,8-tetrahydrofolate  (intracellular)
   Genes: Ent638_2311
   KEGG R00944

23. L-Glutamate:ammonia ligase (ADP-forming), EC 6.3.1.2
   H(+) + L-glutamine zwitterion + ADP + phosphate <-> NH4(+) + ATP + L-glutamate  (intracellular)
   Genes: Ent638_4096 or Ent638_2007 or MetaCyc_GJC8_452_MONOMER
   KEGG R00253

24. hydrogen-peroxide:hydrogen-peroxide oxidoreductase, EC 1.11.1.21, 1.11.1.6
   2 H2O + dioxygen <-> 2 hydrogen peroxide  (intracellular)
   Genes: Ent638_1712
   KEGG R00009

25. D-Ribulose 1,5-bisphosphate oxygenase, EC 4.1.1.-, 4.1.1.39
   2 H(+) + 3-phospho-D-glycerate + 2-phosphonatoglycolate(3-) <-> D-ribulose 1,5-bisphosphate(4-) + dioxygen  (intracellular)
   Genes: Ent638_3409 or Ent638_3963
   KEGG R03140

26. 4-hydroxy-2-oxoglutarate glyoxylate-lyase (pyruvate-forming), EC 4.1.1.3, 4.1.2.14, 4.1.3.16
   pyruvate + glyoxylate <-> 4-hydroxy-2-oxoglutarate(2-)  (intracellular)
   Genes: Ent638_2419
   KEGG R00470

27. citrate hydro-lyase (cis-aconitate-forming), EC 4.2.1.3, 4.2.1.4
   H2O + cis-aconitate(3-) <-> citrate  (intracellular)
   Genes: Ent638_0665 or Ent638_2192
   KEGG R01325

28. acetyl-CoA:oxaloacetate C-acetyltransferase (thioester-hydrolysing), EC 2.3.3.1, 2.3.3.3, 4.1.3.7
   H2O + acetyl-CoA(4-) + oxaloacetate <-> H(+) + CoA + citrate  (intracellular)
   Genes: Ent638_1221 or Ent638_3372 or Ent638_3373 or Ent638_3374
   KEGG R00351

29. Acetyl-CoA:acetyl-CoA C-acetyltransferase, EC 2.3.1.16, 2.3.1.9
   CoA + acetoacetyl-CoA(4-) <-> 2 acetyl-CoA(4-)  (intracellular)
   Genes: Ent638_3299
   KEGG R00238

Genes: Ent638_0665, Ent638_2192, Ent638_1221, Ent638_3372, Ent638_3373, Ent638_3374, Ent638_3671, MetaCyc_GJC8_1111_MONOMER, Ent638_3299, Ent638_4096, Ent638_2007, MetaCyc_GJC8_452_MONOMER, Ent638_3239, Ent638_3566, MetaCyc_GJC8_1046_MONOMER, Ent638_3036, Ent638_3324, MetaCyc_GJC8_940_MONOMER, Ent638_1549, Ent638_0218, Ent638_2419, Ent638_0219, Ent638_2311, Ent638_0281, Ent638_1750, Ent638_1751, Ent638_1752, Ent638_1753, Ent638_2052, Ent638_2053, Ent638_2054, Ent638_4084, Ent638_4085, Ent638_4086, Ent638_4087, Ent638_1953, Ent638_3567, Ent638_3798, MetaCyc_GJC8_100_MONOMER, MetaCyc_GJC8_721_MONOMER, Ent638_3323, MetaCyc_GJC8_1060_MONOMER, Ent638_1712, Ent638_3409, Ent638_3963

Subsystem: Glyoxylate and dicarboxylate metabolism